One subsystem of KBase model GCF_001050435.1, a genome-scale metabolic model of Levilactobacillus koreensis: 5 reactions and 4 genes.
The model file names no subsystems; reactions are grouped by the subsystem or pathway that their identifiers have in BiGG, VMH, KEGG or MetaCyc, so a group may be only a fragment of its pathway.

- D-Mucic acid → H2O + 5-Dehydro-4-deoxy-D-glucarate in the cytosol. galactarate hydro-lyase (5-dehydro-4-deoxy-D-glucarate-forming) (EC 4.2.1.42), encoded by ABN16_RS07955.
- H+ + 5-Dehydro-4-deoxy-D-glucarate → H2O + CO2 + 2,5-Dioxopentanoate in the cytosol. 5-Dehydro-4-deoxy-D-glucarate hydro-lyase (decarboxylating) (EC 4.2.1.41), no gene assigned.
- D-Glucarate → H2O + 2-Dehydro-3-deoxy-D-glucarate in the cytosol. D-glucarate hydro-lyase (EC 4.2.1.40), encoded by ABN16_RS04115 and ABN16_RS04085 and ABN16_RS04105.
- D-Glucarate → H2O + 5-Dehydro-4-deoxy-D-glucarate in the cytosol. D-Glucarate hydro-lyase (EC 4.2.1.40), encoded by ABN16_RS04085 and ABN16_RS04115 and ABN16_RS04105.
- Pyruvate + Tartronate semialdehyde → 5-Dehydro-4-deoxy-D-glucarate in the cytosol. 5-Dehydro-4-deoxy-D-glucarate tartronate-semialdehyde-lyase (EC 4.1.2.20), no gene assigned.

Subsystem: Ascorbate and aldarate metabolism